blankName (saracardoso/Metabolic_Models): Bile acid recycling
Organism: Homo sapiens
33 reactions and 16 genes.

reaction | equation | compartment | EC | gene rule | PMID
MAR01847 | H2O + sulfoglycolithocholate → glycolithocholate + H+ + sulfate | cytosol | 3.1.6.2 | STS | 1606923, 10049998 Closed in the default model.
MAR01848 | AMP + choloyl-CoA + PPi → ATP + cholate + CoA | endoplasmic reticulum | 6.2.1.7 | SLC27A5 or SLC27A2 | 10749848, 10884298, 438652 Closed in the default model.
MAR01875 | cholate [extracellular] + GSH [cytosol] + HCO3- [cytosol] → cholate [cytosol] + GSH [extracellular] + HCO3- [extracellular] | several | - | SLC7A9 or SLCO1A2 or SLCO1B3 | 11076394, 11076396, 14579113 Closed in the default model.
MAR01876 | glycocholate [extracellular] + GSH [cytosol] + HCO3- [cytosol] ⇌ glycocholate [cytosol] + GSH [extracellular] + HCO3- [extracellular] | several | - | SLC7A9 or SLCO1A2 or SLCO1B3 | 11076394, 11076396, 14579113
MAR01868 | ATP [cytosol] + glycocholate [cytosol] + H2O [cytosol] → ADP [cytosol] + glycocholate [extracellular] + H+ [cytosol] + Pi [cytosol] | several | - | ABCB11 or ABCC3 or ABCC4 or SLC51A or SLC51B or ABCC11 | 12663868, 17404808, 11076396 Closed in the default model.
MAR01862 | glycocholate [extracellular] + Na+ [extracellular] → glycocholate [cytosol] + Na+ [cytosol] | several | - | SLC10A1 or SLC10A2 | 15297262 Closed in the default model.
MAR01863 | glycocholate [extracellular] + 2 Na+ [extracellular] → glycocholate [cytosol] + 2 Na+ [cytosol] | several | - | SLC10A1 or SLC10A2 | 11076396, 11819755, 17404808, 6384004 Closed in the default model.
MAR01883 | glutathionyl-leukotriene C4 [cytosol] + glycocholate [extracellular] + HCO3- [cytosol] → glutathionyl-leukotriene C4 [extracellular] + glycocholate [cytosol] + HCO3- [extracellular] | several | - | SLC7A9 or SLCO1A2 or SLCO1B3 | 11076394, 11076396, 14579113 Closed in the default model.
MAR01879 | GSH [cytosol] + HCO3- [cytosol] + taurochenodeoxycholate [extracellular] ⇌ GSH [extracellular] + HCO3- [extracellular] + taurochenodeoxycholate [cytosol] | several | - | SLC7A9 or SLCO1A2 or SLCO1B3 | 11076394, 11076396, 14579113
MAR01887 | chenodiol [extracellular] + HCO3- [cytosol] + S-glutathionyl-2-4-dinitrobenzene [cytosol] ⇌ chenodiol [cytosol] + HCO3- [extracellular] + S-glutathionyl-2-4-dinitrobenzene [extracellular] | several | - | SLC7A9 or SLCO1A2 or SLCO1B3 | 11076394, 11076396, 14579113
MAR01853 | ATP [cytosol] + chenodiol [cytosol] + H2O [cytosol] → ADP [cytosol] + chenodiol [extracellular] + H+ [cytosol] + Pi [cytosol] | several | - | ABCC2 or ABCC1 | 14716480, 15209530, 15297262 Closed in the default model.
MAR01864 | chenodiol [extracellular] + 2 Na+ [extracellular] → chenodiol [cytosol] + 2 Na+ [cytosol] | several | - | SLC10A1 or SLC10A2 | 11076396, 11819755, 17404808, 6384004 Closed in the default model.
MAR01886 | chenodiol [extracellular] + glutathionyl-leukotriene C4 [cytosol] + HCO3- [cytosol] → chenodiol [cytosol] + glutathionyl-leukotriene C4 [extracellular] + HCO3- [extracellular] | several | - | SLC7A9 or SLCO1A2 or SLCO1B3 | 11076394, 11076396, 14579113 Closed in the default model.
MAR01888 | chenodiol [extracellular] + HCO3- [cytosol] + S-glutathionyl-ethacrynic acid [cytosol] → chenodiol [cytosol] + HCO3- [extracellular] + S-glutathionyl-ethacrynic acid [extracellular] | several | - | SLC7A9 or SLCO1A2 or SLCO1B3 | 11076394, 11076396, 14579113 Closed in the default model.
MAR01872 | ATP [cytosol] + H2O [cytosol] + taurochenodeoxycholate [cytosol] → ADP [cytosol] + H+ [cytosol] + Pi [cytosol] + taurochenodeoxycholate [extracellular] | several | - | ABCB11 or ABCC1 or ABCC3 or ABCC4 or SLC51A or SLC51B | 12663868, 17404808, 11076396 Closed in the default model.
MAR01866 | 2 Na+ [extracellular] + taurochenodeoxycholate [extracellular] → 2 Na+ [cytosol] + taurochenodeoxycholate [cytosol] | several | - | SLC10A1 or SLC10A2 | 11076396, 11819755, 17404808, 6384004 Closed in the default model.
MAR01892 | glutathionyl-leukotriene C4 [cytosol] + HCO3- [cytosol] + taurochenodeoxycholate [extracellular] → glutathionyl-leukotriene C4 [extracellular] + HCO3- [extracellular] + taurochenodeoxycholate [cytosol] | several | - | SLC7A9 or SLCO1A2 or SLCO1B3 | 11076394, 11076396, 14579113 Closed in the default model.
MAR01893 | HCO3- [cytosol] + S-glutathionyl-2-4-dinitrobenzene [cytosol] + taurochenodeoxycholate [extracellular] → HCO3- [extracellular] + S-glutathionyl-2-4-dinitrobenzene [extracellular] + taurochenodeoxycholate [cytosol] | several | - | SLC7A9 or SLCO1A2 or SLCO1B3 | 11076394, 11076396, 14579113 Closed in the default model.
MAR01894 | HCO3- [cytosol] + S-glutathionyl-ethacrynic acid [cytosol] + taurochenodeoxycholate [extracellular] → HCO3- [extracellular] + S-glutathionyl-ethacrynic acid [extracellular] + taurochenodeoxycholate [cytosol] | several | - | SLC7A9 or SLCO1A2 or SLCO1B3 | 11076394, 11076396, 14579113 Closed in the default model.
MAR01884 | glycocholate [extracellular] + HCO3- [cytosol] + S-glutathionyl-2-4-dinitrobenzene [cytosol] → glycocholate [cytosol] + HCO3- [extracellular] + S-glutathionyl-2-4-dinitrobenzene [extracellular] | several | - | SLC7A9 or SLCO1A2 or SLCO1B3 | 11076394, 11076396, 14579113 Closed in the default model.
MAR01885 | glycocholate [extracellular] + HCO3- [cytosol] + S-glutathionyl-ethacrynic acid [cytosol] → glycocholate [cytosol] + HCO3- [extracellular] + S-glutathionyl-ethacrynic acid [extracellular] | several | - | SLC7A9 or SLCO1A2 or SLCO1B3 | 11076394, 11076396, 14579113 Closed in the default model.
MAR01880 | cholate [extracellular] + glutathionyl-leukotriene C4 [cytosol] + HCO3- [cytosol] → cholate [cytosol] + glutathionyl-leukotriene C4 [extracellular] + HCO3- [extracellular] | several | - | SLC7A9 or SLCO1A2 or SLCO1B3 | 11076394, 11076396, 14579113 Closed in the default model.
MAR01881 | cholate [extracellular] + HCO3- [cytosol] + S-glutathionyl-2-4-dinitrobenzene [cytosol] → cholate [cytosol] + HCO3- [extracellular] + S-glutathionyl-2-4-dinitrobenzene [extracellular] | several | - | SLC7A9 or SLCO1A2 or SLCO1B3 | 11076394, 11076396, 14579113 Closed in the default model.
MAR01882 | cholate [extracellular] + HCO3- [cytosol] + S-glutathionyl-ethacrynic acid [cytosol] → cholate [cytosol] + HCO3- [extracellular] + S-glutathionyl-ethacrynic acid [extracellular] | several | - | SLC7A9 or SLCO1A2 or SLCO1B3 | 11076394, 11076396, 14579113 Closed in the default model.
MAR01896 | ATP [cytosol] + bilirubin-bisglucuronoside [cytosol] + H2O [cytosol] → ADP [cytosol] + bilirubin-bisglucuronoside [extracellular] + H+ [cytosol] + Pi [cytosol] | several | - | ABCC2 or ABCC1 or ABCC3 | 16983557, 16847695 Closed in the default model.
MAR01865 | 2 Na+ [extracellular] + taurocholate [extracellular] → 2 Na+ [cytosol] + taurocholate [cytosol] | several | - | SLC10A1 or SLC10A2 | 11076396, 11819755, 17404808, 6384004 Closed in the default model.
MAR01870 | ATP [cytosol] + H2O [cytosol] + taurocholate [cytosol] → ADP [cytosol] + H+ [cytosol] + Pi [cytosol] + taurocholate [extracellular] | several | - | ABCB11 or ABCC3 or ABCC4 or SLC51A or SLC51B or ABCC11 | 12663868, 17404808, 11076396 Closed in the default model.
MAR01877 | GSH [cytosol] + HCO3- [cytosol] + taurocholate [extracellular] → GSH [extracellular] + HCO3- [extracellular] + taurocholate [cytosol] | several | - | SLC7A9 or SLCO1A2 or SLCO1B3 | 11076394, 11076396, 14579113 Closed in the default model.
MAR01889 | glutathionyl-leukotriene C4 [cytosol] + HCO3- [cytosol] + taurocholate [extracellular] → glutathionyl-leukotriene C4 [extracellular] + HCO3- [extracellular] + taurocholate [cytosol] | several | - | SLC7A9 or SLCO1A2 or SLCO1B3 | 11076394, 11076396, 14579113 Closed in the default model.
MAR01890 | HCO3- [cytosol] + S-glutathionyl-2-4-dinitrobenzene [cytosol] + taurocholate [extracellular] → HCO3- [extracellular] + S-glutathionyl-2-4-dinitrobenzene [extracellular] + taurocholate [cytosol] | several | - | SLC7A9 or SLCO1A2 or SLCO1B3 | 11076394, 11076396, 14579113 Closed in the default model.
MAR01891 | HCO3- [cytosol] + S-glutathionyl-ethacrynic acid [cytosol] + taurocholate [extracellular] → HCO3- [extracellular] + S-glutathionyl-ethacrynic acid [extracellular] + taurocholate [cytosol] | several | - | SLC7A9 or SLCO1A2 or SLCO1B3 | 11076394, 11076396, 14579113 Closed in the default model.
MAR01867 | glycochenodeoxycholate [extracellular] + 2 Na+ [extracellular] → glycochenodeoxycholate [cytosol] + 2 Na+ [cytosol] | several | - | SLC10A1 or SLC10A2 | 11076396, 11819755, 17404808, 6384004 Closed in the default model.
MAR01874 | ATP [cytosol] + glycochenodeoxycholate [cytosol] + H2O [cytosol] → ADP [cytosol] + glycochenodeoxycholate [extracellular] + H+ [cytosol] + Pi [cytosol] | several | - | ABCB11 or ABCC3 or ABCC4 or SLC51A or SLC51B | 12663868, 17404808, 11076396 Closed in the default model.